One subsystem of Path2Models BMID000000140246, a genome-scale metabolic model of Rhodopseudomonas palustris (strain BisA53): 33 reactions and 90 genes.
The model assigns no subsystems; reactions are grouped by the KEGG pathway of their KEGG reaction, so a group may be only a fragment of its pathway. Arrows are two-way because the pipeline did not curate directions.

- D-fructofuranose 1,6-bisphosphate(4-) ⇌ D-glyceraldehyde 3-phosphate + glycerone phosphate in the intracellular. D-fructose-1,6-bisphosphate D-glyceraldehyde-3-phosphate-lyase (glycerone-phosphate-forming) (EC 4.1.2.13), encoded by RPE_2685 or RPE_4722 or MetaCyc_GHR9_2710_MONOMER or MetaCyc_GHR9_4772_MONOMER.
- H(+) + D-fructofuranose 1,6-bisphosphate(4-) + ADP ⇌ ATP + beta-D-fructofuranose 6-phosphate(2-) in the intracellular. ATP:D-fructose-6-phosphate 1-phosphotransferase (EC 2.7.1.11), encoded by RPE_0769 or RPE_2682 or RPE_2936 or MetaCyc_GHR9_778_MONOMER.
- H2O + D-fructofuranose 1,6-bisphosphate(4-) ⇌ beta-D-fructofuranose 6-phosphate(2-) + phosphate in the intracellular. D-Fructose-1,6-bisphosphate 1-phosphohydrolase (EC 3.1.3.11), encoded by RPE_2682 or RPE_2936 or RPE_0769 or MetaCyc_GHR9_2707_MONOMER or MetaCyc_GHR9_2969_MONOMER.
- 2-oxoglutarate + O-phospho-L-serine ⇌ 3-phospho-hydroxypyruvate + L-glutamate in the intracellular. 3-Phosphoserine:2-oxoglutarate aminotransferase (EC 2.6.1.52), encoded by RPE_4161 or MetaCyc_GHR9_4201_MONOMER.
- H(+) + NADH(2-) + 3-phospho-hydroxypyruvate ⇌ 3-phospho-D-glycerate + NAD(+) in the intracellular. 3-Phospho-D-glycerate:NAD+ 2-oxidoreductase (EC 1.1.1.95), encoded by RPE_4160 or MetaCyc_GHR9_4200_MONOMER.
- 3-phospho-D-glycerate ⇌ 2-phospho-D-glycerate in the intracellular. 2-Phospho-D-glycerate 2,3-phosphomutase (EC 5.4.2.1, 5.4.2.4), encoded by RPE_0342 or RPE_4590 or MetaCyc_GHR9_3651_MONOMER or MetaCyc_GHR9_3885_MONOMER or MetaCyc_GHR9_4639_MONOMER or MetaCyc_GHR9_345_MONOMER.
- H2O + phosphoenolpyruvate ⇌ 2-phospho-D-glycerate in the intracellular. 2-phospho-D-glycerate hydro-lyase (phosphoenolpyruvate-forming) (EC 4.2.1.11), encoded by RPE_2607 or MetaCyc_GHR9_2631_MONOMER.
- H(+) + 2-phospho-D-glycerate + ADP ⇌ D-glycerate + ATP in the intracellular. ATP:(R)-glycerate 2-phosphotransferase (EC 2.7.1.165, 2.7.1.31), encoded by MetaCyc_GHR9_3759_MONOMER.
- H(+) + NADH(2-) + 3-hydroxypyruvate ⇌ D-glycerate + NAD(+) in the intracellular. D-Glycerate:NAD+ 2-oxidoreductase (EC 1.1.1.26, 1.1.1.29, 1.1.1.79, 1.1.1.81), encoded by RPE_3720 or RPE_0244.
- H(+) + NADH(2-) + oxaloacetate ⇌ NAD(+) + (S)-malate in the intracellular. (S)-malate:NAD+ oxidoreductase (EC 1.1.1.299, 1.1.1.37, 1.1.1.38), encoded by RPE_0300 or MetaCyc_GHR9_303_MONOMER.
- CoA + ATP + (S)-malate ⇌ (S)-malyl-CoA + ADP + phosphate in the intracellular. (S)-Malate:CoA ligase (ADP-forming) (EC 6.2.1.9), encoded by MetaCyc_GHR9_302_MONOMER.
- acetyl-CoA(4-) + glyoxylate ⇌ (S)-malyl-CoA in the intracellular. (3S)-3-carboxy-3-hydroxypropanoyl-CoA glyoxylate-lyase (acetyl-CoA-forming) (EC 4.1.3.24), encoded by MetaCyc_GHR9_343_MONOMER.
- formate + NAD(+) ⇌ NADH(2-) + CO(2) in the intracellular. Formate:NAD+ oxidoreductase (EC 1.2.1.2), encoded by RPE_4645 or RPE_4647 or RPE_4649 or RPE_3861 or MetaCyc_GHR9_3686_MONOMER or MetaCyc_GHR9_4695_MONOMER or MetaCyc_GHR9_4697_MONOMER or MetaCyc_GHR9_4699_MONOMER.
- H(+) + oxaloacetate + phosphate ⇌ CO(2) + H2O + phosphoenolpyruvate in the intracellular. phosphate:oxaloacetate carboxy-lyase (adding phosphate;phosphoenolpyruvate-forming) (EC 4.1.1.31), encoded by RPE_1791 or RPE_0819.
- CO(2) + reduced ferredoxin ⇌ oxidized ferredoxin + H2O + carbon monoxide(1+) in the intracellular. carbon-monoxide,water:ferredoxin oxidoreductase (EC 1.2.7.4), encoded by RPE_1460 or RPE_1655 or RPE_1656 or RPE_4323 or RPE_4568 or RPE_4570.
- H(+) + acetyl-CoA(4-) + 5,6,7,8-tetrahydromethanopterin(3-) ⇌ CoA + 5-methyl-5,6,7,8-tetrahydromethanopterin + carbon monoxide(1+) in the intracellular. carbon monoxide dehydrogenase/acetyl-CoA synthase (CODH/ACS) (EC 1.2.7.4, 1.2.99.2, 2.1.1.245, 2.3.1.-, 2.3.1.169), encoded by RPE_1460 or RPE_1655 or RPE_1656 or RPE_4323 or RPE_4568 or RPE_4570.
- H(+) + CO(2) + reduced ferredoxin + acetyl-CoA(4-) ⇌ CoA + oxidized ferredoxin + pyruvate in the intracellular. pyruvate:ferredoxin 2-oxidoreductase (CoA-acetylating) (EC 1.2.7.-, 1.2.7.1), encoded by RPE_0290 or RPE_2612 or RPE_2614 or RPE_2616 or RPE_2618 or RPE_3101 or RPE_0766 or MetaCyc_GHR9_608_MONOMER or MetaCyc_GHR9_997_MONOMER.
- H2O + pyruvate + ATP ⇌ 2 H(+) + AMP + phosphoenolpyruvate + phosphate in the intracellular. ATP:pyruvate,water phosphotransferase (EC 2.7.9.2), encoded by RPE_3057 or RPE_4110.
- formate + NADP(+) ⇌ CO(2) + NADPH in the intracellular. formate:NADP+ oxidoreductase (EC 1.2.1.2, 1.2.1.43), encoded by RPE_3861 or RPE_4645 or RPE_4647 or RPE_4649 or MetaCyc_GHR9_4697_MONOMER.
- H(+) + NADH(2-) + S-formylglutathionate(1-) ⇌ S-(hydroxymethyl)glutathione(1-) + NAD(+) in the intracellular. S-(hydroxymethyl)glutathione dehydrogenase (EC 1.-.-.-, 1.1.1.284), encoded by RPE_4678.
- formaldehyde + glutathione ⇌ S-(hydroxymethyl)glutathione(1-) in the intracellular. S-(hydroxymethyl)glutathione synthase (EC 4.4.1.22), encoded by RPE_4679.
- H(+) + NADH(2-) + formaldehyde ⇌ methanol + NAD(+) in the intracellular. methanol:NAD+ oxidoreductase (EC 1.1.1.244), encoded by RPE_0253 or RPE_3136 or RPE_3139 or RPE_3129 or RPE_3130 or RPE_3131 or RPE_3132 or RPE_3133 or RPE_3137 or RPE_3138.
- 2 H(+) + 2 ferrocytochrome c + formaldehyde ⇌ methanol + 2 ferricytochrome c in the intracellular. methanol:ferricytochrome-c oxidoreductase (EC 1.1.2.7), encoded by RPE_3129 or RPE_3130 or RPE_3131 or RPE_3132 or RPE_3133 or RPE_3136 or RPE_3137 or RPE_3138 or RPE_3139 or RPE_0253.
- hydrogen peroxide + formaldehyde ⇌ methanol + dioxygen in the intracellular. Methanol:oxygen oxidereductase (EC 1.1.3.13), encoded by RPE_0253 or RPE_3136 or RPE_3139 or RPE_3129 or RPE_3130 or RPE_3131 or RPE_3132 or RPE_3133 or RPE_3137 or RPE_3138.
- H2O + O-phospho-L-serine ⇌ L-serine + phosphate in the intracellular. O-phospho-L-serine phosphohydrolase (EC 3.1.3.2, 3.1.3.26, 3.1.3.3, 3.1.3.8), encoded by RPE_2185 or MetaCyc_GHR9_2204_MONOMER.
- L-serine + glyoxylate ⇌ glycine + 3-hydroxypyruvate in the intracellular. L-Serine:glyoxylate aminotransferase (EC 2.6.1.45), encoded by RPE_0897 or RPE_2808 or MetaCyc_GHR9_912_MONOMER.
- (6R)-5,10-methylenetetrahydrofolate + H2O + glycine ⇌ L-serine + (6S)-5,6,7,8-tetrahydrofolate in the intracellular. 5,10-Methylenetetrahydrofolate:glycine hydroxymethyltransferase (EC 2.1.2.1), encoded by RPE_2808 or RPE_1597 or MetaCyc_GHR9_1647_MONOMER or MetaCyc_GHR9_3211_MONOMER or MetaCyc_GHR9_2838_MONOMER.
- H2O + glycine + 5,10-methylenetetrahydromethanopterin(3-) ⇌ L-serine + 5,6,7,8-tetrahydromethanopterin(3-) in the intracellular. 5,10-methylenetetrahydromethanopterin:glycine hydroxymethyltransferase (EC 2.1.2.-, 2.1.2.1), encoded by RPE_2808.
- CoA + acetyl phosphate(2-) ⇌ acetyl-CoA(4-) + phosphate in the intracellular. acetyl-CoA:phosphate acetyltransferase (EC 2.3.1.8), encoded by RPE_3863 or MetaCyc_GHR9_3901_MONOMER.
- diphosphate(3-) + AMP + acetyl-CoA(4-) ⇌ CoA + acetate + ATP in the intracellular. Acetate:CoA ligase (AMP-forming) (EC 6.2.1.1), encoded by RPE_0069 or RPE_2388 or RPE_4586 or MetaCyc_GHR9_71_MONOMER.
- acetyl phosphate(2-) + ADP ⇌ acetate + ATP in the intracellular. ATP:acetate phosphotransferase (EC 2.7.2.1, 2.7.2.15), encoded by RPE_3162 or RPE_3862 or MetaCyc_GHR9_3195_MONOMER or MetaCyc_GHR9_3900_MONOMER.
- H2O + S-formylglutathionate(1-) ⇌ H(+) + formate + glutathione in the intracellular. S-Formylglutathione hydrolase (EC 3.1.2.12), encoded by RPE_4680.
- H(+) + reduced coenzyme F420 ⇌ H(+) + coenzyme gamma-F420-2(4-) + H2 in the intracellular. Hydrogen:Coenzyme F420 oxidoreductase (EC 1.12.98.1), encoded by RPE_1300 or MetaCyc_GHR9_1317_MONOMER.

Genes: RPE_2685, RPE_4722, MetaCyc_GHR9_2710_MONOMER, MetaCyc_GHR9_4772_MONOMER, RPE_2607, MetaCyc_GHR9_2631_MONOMER, RPE_0342, RPE_4590, MetaCyc_GHR9_3651_MONOMER, MetaCyc_GHR9_3885_MONOMER, MetaCyc_GHR9_4639_MONOMER, MetaCyc_GHR9_345_MONOMER, RPE_0769, RPE_2682, RPE_2936, MetaCyc_GHR9_778_MONOMER, MetaCyc_GHR9_2707_MONOMER, MetaCyc_GHR9_2969_MONOMER, RPE_0069, RPE_2388, RPE_4586, MetaCyc_GHR9_71_MONOMER, RPE_0300, MetaCyc_GHR9_303_MONOMER, RPE_0897, RPE_2808, MetaCyc_GHR9_912_MONOMER, RPE_4160, MetaCyc_GHR9_4200_MONOMER, RPE_4161, MetaCyc_GHR9_4201_MONOMER, RPE_2185, MetaCyc_GHR9_2204_MONOMER, RPE_1597, MetaCyc_GHR9_1647_MONOMER, MetaCyc_GHR9_3211_MONOMER, MetaCyc_GHR9_2838_MONOMER, RPE_3720, RPE_0244, RPE_3863, MetaCyc_GHR9_3901_MONOMER, RPE_3162, RPE_3862, MetaCyc_GHR9_3195_MONOMER, MetaCyc_GHR9_3900_MONOMER, RPE_1791, RPE_0819, RPE_4645, RPE_4647, RPE_4649, RPE_3861, MetaCyc_GHR9_3686_MONOMER, MetaCyc_GHR9_4695_MONOMER, MetaCyc_GHR9_4697_MONOMER, MetaCyc_GHR9_4699_MONOMER, RPE_1460, RPE_1655, RPE_1656, RPE_4323, RPE_4568, RPE_4570, RPE_4680, RPE_4678, RPE_4679, RPE_3129, RPE_3130, RPE_3131, RPE_3132, RPE_3133, RPE_3136, RPE_3137, RPE_3138, RPE_3139, RPE_0253, RPE_1300, MetaCyc_GHR9_1317_MONOMER, RPE_0290, RPE_2612, RPE_2614, RPE_2616, RPE_2618, RPE_3101, RPE_0766, MetaCyc_GHR9_608_MONOMER, MetaCyc_GHR9_997_MONOMER, RPE_3057, RPE_4110, MetaCyc_GHR9_3759_MONOMER, MetaCyc_GHR9_302_MONOMER, MetaCyc_GHR9_343_MONOMER

Subsystem: Methane metabolism